Cardiolipin Biosynthesis CL(a-13:0/i-22:0/i-13:0/i-17:0)[rac] (PW559410)

Organism: Mus musculus
Category: Metabolic
Propagated by homology from PW512234

Description
Cardiolipin (CL) is an important component of the inner mitochondrial membrane where it constitutes about 20% of the total lipid composition. It is essential for the optimal function of numerous enzymes that are involved in mitochondrial energy metabolism (Wikipedia). Cardiolipin biosynthesis occurs mainly in the mitochondria, but there also exists an alternative synthesis route for CDP-diacylglycerol that takes place in the endoplasmic reticulum. This second route may supplement this pathway. All membrane-localized enzymes are coloured dark green in the image. First, dihydroxyacetone phosphate (or glycerone phosphate) from glycolysis is used by the cytosolic enzyme glycerol-3-phosphate dehydrogenase [NAD(+)] to synthesize sn-glycerol 3-phosphate. Second, the mitochondrial outer membrane enzyme glycerol-3-phosphate acyltransferase esterifies an acyl-group to the sn-1 position of sn-glycerol 3-phosphate to form 1-acyl-sn-glycerol 3-phosphate (lysophosphatidic acid or LPA). Third, the enzyme 1-acyl-sn-glycerol-3-phosphate acyltransferase converts LPA into phosphatidic acid (PA or 1,2-diacyl-sn-glycerol 3-phosphate) by esterifying an acyl-group to the sn-2 position of the glycerol backbone. PA is then transferred to the inner mitochondrial membrane to continue cardiolipin synthesis. Fourth, magnesium-dependent phosphatidate cytidylyltransferase catalyzes the conversion of PA into CDP-diacylglycerol. Fifth, CDP-diacylglycerol--glycerol-3-phosphate 3-phosphatidyltransferase synthesizes phosphatidylglycerophosphate (PGP). Sixth, phosphatidylglycerophosphatase and protein-tyrosine phosphatase dephosphorylates PGP to form phosphatidylglycerol (PG). Last, cardiolipin synthase catalyzes the synthesis of cardiolipin by transferring a phosphatidyl group from a second CDP-diacylglycerol to PG. It requires a divalent metal cation cofactor.

Reactions among these elements
1. Dihydroxyacetone phosphate + NADH => Glycerol 3-phosphate + NAD; catalysed by Glycerol-3-phosphate dehydrogenase [NAD(+)], cytoplasmic (Gpd1)
2. Anteisotridecanoyl-CoA + Glycerol 3-phosphate => Coenzyme A + LysoPA(a-13:0/0:0); catalysed by Glycerol-3-phosphate acyltransferase
3. LysoPA(a-13:0/0:0) + Isodocosanoyl-CoA => PA(a-13:0/i-22:0) + Coenzyme A; catalysed by 1-Acyl-sn-glycerol-3-phosphate acyltransferase epsilon
4. Cytidine triphosphate + PA(a-13:0/i-22:0) => Pyrophosphate + CDP-DG(a-13:0/i-22:0); catalysed by Phosphatidate cytidylyltransferase 2
5. CDP-DG(a-13:0/i-22:0) + Glycerol 3-phosphate => PGP(a-13:0/i-22:0) + Cytidine monophosphate; catalysed by CDP-diacylglycerol--glycerol-3-phosphate 3-phosphatidyltransferase, mitochondrial

Proteins
Glycerol-3-phosphate dehydrogenase [NAD(+)], cytoplasmic (Gpd1, P13707); Glycerol-3-phosphate dehydrogenase [NAD(+)], cytoplasmic (Gpd1, Q5DTS5); 1-Acyl-sn-glycerol-3-phosphate acyltransferase epsilon (Agpat5, Q9D1E8); 1-acyl-sn-glycerol-3-phosphate acyltransferase epsilon (Agpat5, Q8CGN6); Phosphatidate cytidylyltransferase 2 (Cds2, Q99L43); Phosphatidate cytidylyltransferase 2 (Cds2, Q6NSU1); CDP-diacylglycerol--glycerol-3-phosphate 3-phosphatidyltransferase, mitochondrial (Pgs1, Q8BHF7); CDP-diacylglycerol--glycerol-3-phosphate 3-phosphatidyltransferase, mitochondrial (Pgs1, Q8R4R7); Phosphatidylglycerophosphatase and protein-tyrosine phosphatase 1 (Ptpmt1, Q66GT5); Phosphatidylglycerophosphatase and protein-tyrosine phosphatase 1 (Ptpmt1, Q9D622); Glycerol-3-phosphate acyltransferase; Cardiolipin synthase

Genes in the diagram
Gpam, Crls1

Metabolites
Anteisotridecanoyl-CoA; CDP-DG(a-13:0/i-22:0); CDP-DG(i-13:0/i-17:0); Coenzyme A; Cytidine monophosphate; Cytidine triphosphate; Dihydroxyacetone phosphate; Glycerol 3-phosphate; Hydrogen Ion; Isodocosanoyl-CoA; LysoPA(a-13:0/0:0); NAD; NADH; PA(a-13:0/i-22:0); PG(16:0/16:0); PGP(a-13:0/i-22:0); Phosphate; Pyrophosphate; Water